tetrapyrrole biosynthesis I (from glutamate) in Serinicoccus marinus
Subsystem of Serinicoccus-marinus (paromita98/RECONSTRUCTION-OF-GENOME-SCALE-METABOLIC-MODEL), a genome-scale metabolic model of Serinicoccus marinus. It holds 6 reactions and 5 genes.

1. 5-aminolevulinate hydro-lyase (adding 5-aminolevulinate and cyclizing; porphobilinogen-forming) (rxn00029_c0), EC 4.2.1.24
   2 5-Aminolevulinate → 2 H2O + H+ + Porphobilinogen  (cytosol)
   Genes: NZ_CP043808_1_460155_461120
   KEGG R00036; MetaNetX MNXR103095

2. porphobilinogen:(4-[2-carboxyethyl]-3-[carboxymethyl]pyrrol-2-yl)methyltransferase (hydrolysing) (rxn00060_c0), EC 2.5.1.61, 4.3.1.8
   H2O + 4 Porphobilinogen → 4 NH3 + Hydroxymethylbilane  (cytosol)
   Genes: NZ_CP043808_1_457561_458307
   KEGG R00084; MetaNetX MNXR100658

3. Hydroxymethylbilane hydro-lyase(cyclizing) (rxn02264_c0), EC 4.2.1.75
   Hydroxymethylbilane ⇌ H2O + UroporphyrinogenIII  (cytosol)
   KEGG R03165; MetaNetX MNXR105139

4. (S)-4-Amino-5-oxopentanoate 4,5-aminomutase (rxn01629_c0), EC 5.4.3.8
   5-Aminolevulinate ⇌ L-Glutamate1-semialdehyde  (cytosol)
   Genes: NZ_CP043808_1_461679_462932
   KEGG R02272; MetaNetX MNXR99850

5. L-glutamate-semialdehyde: NADP+ oxidoreductase(L-glutamyl-tRNA(Glu)-forming) (rxn06591_c0), EC 1.2.1.70
   H+ + NADPH + L-Glutamyl-tRNA-Glu → NADP + L-Glutamate1-semialdehyde + tRNA-Glu  (cytosol)
   Genes: NZ_CP043808_1_456150_457469
   KEGG R04109; MetaNetX MNXR100294

6. L-Glutamate:tRNA(Glu) ligase (AMP-forming) (rxn06937_c0), EC 6.1.1.17
   ATP + L-Glutamate + tRNA-Glu → PPi + H+ + AMP + L-Glutamyl-tRNA-Glu  (cytosol)
   Genes: NZ_CP043808_1_2151795_2150314
   KEGG R05578; MetaNetX MNXR100295